One subsystem of AGORA2 Campylobacter jejuni subsp jejuni HB93 13, a genome-scale metabolic model of Campylobacter jejuni subsp jejuni HB93 13, version 2.01: 11 reactions and 20 genes.

1. adenylsuccinate lyase, EC 4.3.2.2
   N6-(1,2-Dicarboxyethyl)-AMP ⇌ AMP + Fumarate  (cytosol)
   Genes: (WP_002857713.1 or CJJHB9313_RS06675 or WP_002869130.1 or CJJHB9313_RS00715 or WP_002852998.1) or (WP_002852998.1 or CJJHB9313_RS00715 or CJJHB9313_RS06675 or WP_002857713.1 or WP_002869130.1)

2. adenylosuccinate lyase, EC 4.3.2.2
   (S)-2-[5-Amino-1-(5-phospho-D-ribosyl)imidazole-4-carboxamido]succinate ⇌ 5-Amino-1-(5-Phospho-D-ribosyl)imidazole-4-carboxamide + Fumarate  (cytosol)
   Genes: (WP_002857713.1 or CJJHB9313_RS06675 or WP_002869130.1 or CJJHB9313_RS00715 or WP_002852998.1) or (WP_002852998.1 or CJJHB9313_RS00715 or CJJHB9313_RS06675 or WP_002857713.1 or WP_002869130.1)

3. Phosphoribosylaminoimidazolecarboxamide Formyltransferase, EC 2.1.2.3
   10-Formyltetrahydrofolate + 5-Amino-1-(5-Phospho-D-ribosyl)imidazole-4-carboxamide ⇌ 5-Formamido-1-(5-phospho-D-ribosyl)imidazole-4-carboxamide + 5,6,7,8-Tetrahydrofolate  (cytosol)
   Genes: CJJHB9313_RS04695 and CJJHB9313_RS04695

4. IMP Cyclohydrolase, EC 2.1.2.3, 3.5.4.10
   H2O + IMP ⇌ 5-Formamido-1-(5-phospho-D-ribosyl)imidazole-4-carboxamide  (cytosol)
   Genes: CJJHB9313_RS04695 and CJJHB9313_RS04695

5. Glutamine Phosphoribosyldiphosphate Amidotransferase, EC 2.4.2.14
   L-glutamine + H2O + 5-Phospho-alpha-D-ribose 1-diphosphate → L-glutamate + Diphosphate + 5-Phospho-beta-D-ribosylamine  (cytosol)
   Genes: (WP_002857257.1 or CJJHB9313_RS02215) or CJJHB9313_RS01530

6. phosphoribosylglycinamide synthetase, EC 6.3.4.13
   ATP + Glycine + 5-Phospho-beta-D-ribosylamine → ADP + N1-(5-Phospho-D-ribosyl)glycinamide + H+ + phosphate  (cytosol)
   Genes: WP_002856599.1 or CJJHB9313_RS06075

7. phosphoribosylglycinamide formyltransferase, irreversible, EC 2.1.2.2
   10-Formyltetrahydrofolate + N1-(5-Phospho-D-ribosyl)glycinamide → N2-Formyl-N1-(5-phospho-D-ribosyl)glycinamide + H+ + 5,6,7,8-Tetrahydrofolate  (cytosol)
   Genes: (CJJHB9313_RS02260 or WP_002857468.1) or (WP_002857468.1 or CJJHB9313_RS02260)

8. Phosphoribosylformylglycinamidine Synthase, EC 6.3.5.3
   ATP + N2-Formyl-N1-(5-phospho-D-ribosyl)glycinamide + L-glutamine + H2O → ADP + 2-(Formamido)-N1-(5-phospho-D-ribosyl)acetamidine + L-glutamate + H+ + phosphate  (cytosol)
   Genes: CJJHB9313_RS04705 and CJJHB9313_RS04430 and CJJHB9313_RS04425

9. phosphoribosylaminoimidazole synthase, EC 6.3.3.1
   ATP + 2-(Formamido)-N1-(5-phospho-D-ribosyl)acetamidine → ADP + 5-amino-1-(5-phospho-D-ribosyl)imidazole + 2 H+ + phosphate  (cytosol)
   Genes: (CJJHB9313_RS07280 or WP_002855427.1) or (CJJHB9313_RS07280 or WP_002855427.1)

10. Phosphoribosylaminoimidazole carboxylase, EC 4.1.1.21
   5-amino-1-(5-phospho-D-ribosyl)imidazole + ATP + Bicarbonate → 5-amino-1-(5-phospho-D-ribosyl)imidazole-4-carboxylate + ADP + H+ + phosphate  (cytosol)
   Genes: unknown gene and CJJHB9313_RS03575

11. phosphoribosylaminoimidazolesuccinocarboxamide synthase, EC 6.3.2.6
   5-amino-1-(5-phospho-D-ribosyl)imidazole-4-carboxylate + L-aspartate + ATP → (S)-2-[5-Amino-1-(5-phospho-D-ribosyl)imidazole-4-carboxamido]succinate + ADP + H+ + phosphate  (cytosol)
   Genes: CJJHB9313_RS04435 or (CJJHB9313_RS07280 or WP_002855427.1)

Subsystem: Purine synthesis